2-Oxocarboxylic acid metabolism - Clavibacter sepedonicus
KEGG pathway cms01210
Organism: Clavibacter sepedonicus (Prokaryotes > Bacteria > Actinomycetota > Clavibacter)
Derived from the reference map by orthology, which does not show that the pathway is active here.
Class: Pathway map

Valine/isoleucine biosynthesis, pyruvate => valine / 2-oxobutanoate => isoleucine (module M00019, complete in this genome):
1. Pyruvate => (S)-2-Acetolactate. (S)-2-Acetolactate + CO2 <=> 2 Pyruvate (R00226, EC 2.2.1.6). Catalysed by acetolactate synthase I/II/III large subunit: ilvB (CMS1414); acetolactate synthase I/III small subunit: ilvH (CMS1415).
2. (S)-2-Acetolactate <=> 3-Hydroxy-3-methyl-2-oxobutanoic acid (R05071, EC 1.1.1.86). Catalysed by ketol-acid reductoisomerase: ilvC (CMS1416).
3. 3-Hydroxy-3-methyl-2-oxobutanoic acid => (R)-2,3-Dihydroxy-3-methylbutanoate. (R)-2,3-Dihydroxy-3-methylbutanoate + NADP+ <=> 3-Hydroxy-3-methyl-2-oxobutanoic acid + NADPH + H+ (R04440, EC 1.1.1.86). Catalysed by ketol-acid reductoisomerase: ilvC.
- Alternative to steps 2-3: (S)-2-Acetolactate => (R)-2,3-Dihydroxy-3-methylbutanoate. (R)-2,3-Dihydroxy-3-methylbutanoate + NADP+ <=> (S)-2-Acetolactate + NADPH + H+ (R04439, EC 1.1.1.86). Catalysed by ketol-acid reductoisomerase: ilvC.
4. (R)-2,3-Dihydroxy-3-methylbutanoate => 3-Methyl-2-oxobutanoic acid. (R)-2,3-Dihydroxy-3-methylbutanoate <=> 3-Methyl-2-oxobutanoic acid + H2O (R04441, EC 4.2.1.9). Catalysed by dihydroxy-acid dehydratase: ilvD (CMS1413).
5. 3-Methyl-2-oxobutanoic acid <=> L-Valine. L-Valine + 2-Oxoglutarate <=> 3-Methyl-2-oxobutanoic acid + L-Glutamate (R01214, EC 2.6.1.42). Catalysed by branched-chain amino acid aminotransferase: ilvE (CMS1425).
6. New starting compound: 2-Oxobutanoate => (S)-2-Aceto-2-hydroxybutanoate. Pyruvate + 2-Oxobutanoate <=> (S)-2-Aceto-2-hydroxybutanoate + CO2 (R08648, EC 2.2.1.6). Catalysed by acetolactate synthase I/II/III large subunit: ilvB; acetolactate synthase I/III small subunit: ilvH.
7. (S)-2-Aceto-2-hydroxybutanoate <=> (R)-3-Hydroxy-3-methyl-2-oxopentanoate (R05069, EC 1.1.1.86). Catalysed by ketol-acid reductoisomerase: ilvC.
8. (R)-3-Hydroxy-3-methyl-2-oxopentanoate => (R)-2,3-Dihydroxy-3-methylpentanoate. (R)-2,3-Dihydroxy-3-methylpentanoate + NADP+ <=> (R)-3-Hydroxy-3-methyl-2-oxopentanoate + NADPH + H+ (R05068, EC 1.1.1.86). Catalysed by ketol-acid reductoisomerase: ilvC.
9. (R)-2,3-Dihydroxy-3-methylpentanoate => (S)-3-Methyl-2-oxopentanoic acid. (R)-2,3-Dihydroxy-3-methylpentanoate <=> (S)-3-Methyl-2-oxopentanoic acid + H2O (R05070, EC 4.2.1.9). Catalysed by dihydroxy-acid dehydratase: ilvD.
10. (S)-3-Methyl-2-oxopentanoic acid <=> L-Isoleucine. L-Isoleucine + 2-Oxoglutarate <=> (S)-3-Methyl-2-oxopentanoic acid + L-Glutamate (R02199, EC 2.6.1.42). Catalysed by branched-chain amino acid aminotransferase: ilvE.

Citrate cycle, first carbon oxidation, oxaloacetate => 2-oxoglutarate (module M00010, complete in this genome):
1. Oxaloacetate + Acetyl-CoA => Citrate. Citrate + CoA <=> Acetyl-CoA + H2O + Oxaloacetate (R00351, EC 2.3.3.1, 2.3.3.5). Catalysed by citrate synthase: gltA (CMS2203); 2-methylcitrate synthase: CMS2312.
2. Citrate => Isocitrate. Citrate <=> cis-Aconitate + H2O (R01325, EC 4.2.1.3). Catalysed by aconitate hydratase A / 2-methylisocitrate dehydratase: acnA (CMS1643). Then: Isocitrate <=> cis-Aconitate + H2O (R01900, EC 4.2.1.3). Catalysed by aconitate hydratase A / 2-methylisocitrate dehydratase: acnA. Alternatively: Citrate <=> Isocitrate (R01324, EC 4.2.1.3). Catalysed by aconitate hydratase A / 2-methylisocitrate dehydratase: acnA.
3. Isocitrate => 2-Oxoglutarate. Isocitrate + NADP+ <=> Oxalosuccinate + NADPH + H+ (R01899, EC 1.1.1.42). Catalysed by isocitrate dehydrogenase: CMS0599. Then: Oxalosuccinate <=> 2-Oxoglutarate + CO2 (R00268, EC 1.1.1.42). Catalysed by isocitrate dehydrogenase: CMS0599. Alternatively: Isocitrate + NADP+ <=> 2-Oxoglutarate + CO2 + NADPH + H+ (R00267, EC 1.1.1.42). Catalysed by isocitrate dehydrogenase: CMS0599.

Ornithine biosynthesis, glutamate => ornithine (module M00028, complete in this genome):
1. L-Glutamate => N-Acetyl-L-glutamate. Acetyl-CoA + L-Glutamate <=> CoA + N-Acetyl-L-glutamate (R00259, EC 2.3.1.1). Catalysed by amino-acid N-acetyltransferase: CMS0556; glutamate N-acetyltransferase / amino-acid N-acetyltransferase: argJ (CMS1232); N-acetylglutamate synthase: CMS0895.
2. N-Acetyl-L-glutamate => N-Acetyl-L-glutamate 5-phosphate. ATP + N-Acetyl-L-glutamate <=> ADP + N-Acetyl-L-glutamate 5-phosphate (R02649, EC 2.7.2.8). Catalysed by acetylglutamate kinase: argB (CMS1233).
3. N-Acetyl-L-glutamate 5-phosphate => N-Acetyl-L-glutamate 5-semialdehyde. N-Acetyl-L-glutamate 5-semialdehyde + Orthophosphate + NADP+ <=> N-Acetyl-L-glutamate 5-phosphate + NADPH + H+ (R03443, EC 1.2.1.38). Catalysed by N-acetyl-gamma-glutamyl-phosphate reductase: argC (CMS1231).
4. N-Acetyl-L-glutamate 5-semialdehyde => N-Acetylornithine. N-Acetylornithine + 2-Oxoglutarate <=> N-Acetyl-L-glutamate 5-semialdehyde + L-Glutamate (R02283, EC 2.6.1.11). Catalysed by acetylornithine/N-succinyldiaminopimelate aminotransferase: argD (CMS1234).
5. N-Acetylornithine => L-Ornithine. N-Acetylornithine + L-Glutamate <=> L-Ornithine + N-Acetyl-L-glutamate (R02282, EC 2.3.1.35). Catalysed by glutamate N-acetyltransferase / amino-acid N-acetyltransferase: argJ.

Leucine biosynthesis, 2-oxoisovalerate => 2-oxoisocaproate (module M00432, complete in this genome):
1. 3-Methyl-2-oxobutanoic acid + Acetyl-CoA => alpha-Isopropylmalate. alpha-Isopropylmalate + CoA <=> Acetyl-CoA + 3-Methyl-2-oxobutanoic acid + H2O (R01213, EC 2.3.3.13). Catalysed by 2-isopropylmalate synthase: leuA (CMS1727).
2. alpha-Isopropylmalate => (2R,3S)-3-Isopropylmalate. alpha-Isopropylmalate <=> 2-Isopropylmaleate + H2O (R03968, EC 4.2.1.33). Catalysed by 3-isopropylmalate/(R)-2-methylmalate dehydratase large subunit: leuC (CMS2052); 3-isopropylmalate/(R)-2-methylmalate dehydratase small subunit: leuD (CMS2051). Then: (2R,3S)-3-Isopropylmalate <=> 2-Isopropylmaleate + H2O (R04001, EC 4.2.1.33). Catalysed by 3-isopropylmalate/(R)-2-methylmalate dehydratase large subunit: leuC; 3-isopropylmalate/(R)-2-methylmalate dehydratase small subunit: leuD.
3. (2R,3S)-3-Isopropylmalate => 4-Methyl-2-oxopentanoate. (2R,3S)-3-Isopropylmalate + NAD+ <=> (2S)-2-Isopropyl-3-oxosuccinate + NADH + H+ (R04426, EC 1.1.1.85). Catalysed by 3-isopropylmalate dehydrogenase: leuB (CMS1424). Then: 4-Methyl-2-oxopentanoate + CO2 <=> (2S)-2-Isopropyl-3-oxosuccinate (R01652). Non-enzymatic.

Isoleucine biosynthesis, pyruvate => 2-oxobutanoate (module M00535, partly present):
1. Pyruvate => (R)-2-Methylmalate. Reaction R07399. No gene is listed for this step.
2. (R)-2-Methylmalate => 2-Methylmaleate. (R)-2-Methylmalate <=> 2-Methylmaleate + H2O (R03896, EC 4.2.1.35). Catalysed by 3-isopropylmalate/(R)-2-methylmalate dehydratase large subunit: leuC; 3-isopropylmalate/(R)-2-methylmalate dehydratase small subunit: leuD.
3. 2-Methylmaleate => D-erythro-3-Methylmalate. 2-Methylmaleate + H2O <=> D-erythro-3-Methylmalate (R03898, EC 4.2.1.35). Catalysed by 3-isopropylmalate/(R)-2-methylmalate dehydratase large subunit: leuC; 3-isopropylmalate/(R)-2-methylmalate dehydratase small subunit: leuD.
4. D-erythro-3-Methylmalate => 2-Oxobutanoate. 2-Oxobutanoate + CO2 + NADH + H+ <=> D-erythro-3-Methylmalate + NAD+ (R00994, EC 1.1.1.85). Catalysed by 3-isopropylmalate dehydrogenase: leuB.

Further reactions:
- L-Aspartate => 4-Phospho-L-aspartate. ATP + L-Aspartate <=> ADP + 4-Phospho-L-aspartate (R00480, EC 2.7.2.4). Catalysed by aspartate kinase: CMS0160.
- 4-Phospho-L-aspartate => L-Aspartate 4-semialdehyde. L-Aspartate 4-semialdehyde + Orthophosphate + NADP+ <=> 4-Phospho-L-aspartate + NADPH + H+ (R02291, EC 1.2.1.11). Catalysed by aspartate-semialdehyde dehydrogenase: CMS0161.
- Links 2-Oxoglutarate + L-Phenylalanine and L-Glutamate + Phenylpyruvate. L-Phenylalanine + 2-Oxoglutarate <=> Phenylpyruvate + L-Glutamate (R00694, EC 2.6.1.1). Catalysed by aspartate aminotransferase: aspC (CMS2621).
- Links 2-Oxoglutarate + L-Tyrosine and L-Glutamate + 3-(4-Hydroxyphenyl)pyruvate. L-Tyrosine + 2-Oxoglutarate <=> 3-(4-Hydroxyphenyl)pyruvate + L-Glutamate (R00734, EC 2.6.1.1). Catalysed by aspartate aminotransferase: aspC.
- 2-Oxoglutarate => Succinyl-CoA. 2-Oxoglutarate + CoA + NAD+ <=> Succinyl-CoA + CO2 + NADH + H+ (R08549, EC 1.2.1.105). Catalysed by dihydrolipoyl dehydrogenase: pdhD (CMS1625); multifunctional 2-oxoglutarate metabolism enzyme: CMS2072.
- 2-Oxoadipate => Glutaryl-CoA. 2-Oxoadipate + CoA + NAD+ <=> Glutaryl-CoA + CO2 + NADH + H+ (R01933, EC 1.2.1.-). Catalysed by dihydrolipoyl dehydrogenase: pdhD.
- 2-Oxoadipate <=> L-2-Aminoadipate. L-2-Aminoadipate + 2-Oxoglutarate <=> 2-Oxoadipate + L-Glutamate (R01939, EC 2.6.1.39). Catalysed by 2-aminoadipate transaminase: CMS3105.
- Pyruvate => Acetyl-CoA. Pyruvate + CoA + NAD+ <=> Acetyl-CoA + CO2 + NADH + H+ (R00209, EC 1.2.1.104). Catalysed by pyruvate dehydrogenase E1 component: aceE (CMS1604); dihydrolipoyl dehydrogenase: pdhD; pyruvate dehydrogenase E2 component (dihydrolipoyllysine-residue acetyltransferase): sucB (CMS1624).
- 3-Methyl-2-oxobutanoic acid => 2-Methylpropanoyl-CoA. 3-Methyl-2-oxobutanoic acid + CoA + NAD+ <=> 2-Methylpropanoyl-CoA + CO2 + NADH + H+ (R01210, EC 1.2.1.25). Catalysed by 2-oxoisovalerate dehydrogenase E1 component subunit alpha: pdhA (CMS3079); 2-oxoisovalerate dehydrogenase E1 component subunit beta: pdhB (CMS3078); dihydrolipoyl dehydrogenase: pdhD; 2-oxoisovalerate dehydrogenase E2 component (dihydrolipoyl transacylase): sucB (CMS3077).
- 2-Oxobutanoate <=> (S)-2-Aminobutanoate. (S)-2-Aminobutanoate + 2-Oxoglutarate <=> 2-Oxobutanoate + L-Glutamate (R10991, EC 2.6.1.42). Catalysed by branched-chain amino acid aminotransferase: ilvE.
- (S)-3-Methyl-2-oxopentanoic acid => (S)-2-Methylbutanoyl-CoA. (S)-3-Methyl-2-oxopentanoic acid + CoA + NAD+ <=> (S)-2-Methylbutanoyl-CoA + CO2 + NADH + H+ (R03171, EC 1.2.1.25). Catalysed by 2-oxoisovalerate dehydrogenase E1 component subunit alpha: pdhA; 2-oxoisovalerate dehydrogenase E1 component subunit beta: pdhB; dihydrolipoyl dehydrogenase: pdhD; 2-oxoisovalerate dehydrogenase E2 component (dihydrolipoyl transacylase): sucB.
- Oxaloacetate <=> L-Aspartate. L-Aspartate + 2-Oxoglutarate <=> Oxaloacetate + L-Glutamate (R00355, EC 2.6.1.1). Catalysed by aspartate aminotransferase: aspC.
- alpha-Isopropylmalate => (2R,3S)-3-Isopropylmalate. (2R,3S)-3-Isopropylmalate <=> alpha-Isopropylmalate (R10170, EC 4.2.1.33). Catalysed by 3-isopropylmalate/(R)-2-methylmalate dehydratase large subunit: leuC; 3-isopropylmalate/(R)-2-methylmalate dehydratase small subunit: leuD.
- (2R,3S)-3-Isopropylmalate => 4-Methyl-2-oxopentanoate. (2R,3S)-3-Isopropylmalate + NAD+ <=> 4-Methyl-2-oxopentanoate + CO2 + NADH + H+ (R10052, EC 1.1.1.85). Catalysed by 3-isopropylmalate dehydrogenase: leuB.
- 4-Methyl-2-oxopentanoate <=> L-Leucine. L-Leucine + 2-Oxoglutarate <=> 4-Methyl-2-oxopentanoate + L-Glutamate (R01090, EC 2.6.1.42). Catalysed by branched-chain amino acid aminotransferase: ilvE.
- 4-Methyl-2-oxopentanoate => 3-Methylbutanoyl-CoA. 4-Methyl-2-oxopentanoate + CoA + NAD+ <=> 3-Methylbutanoyl-CoA + CO2 + NADH + H+ (R01651, EC 1.2.1.25). Catalysed by 2-oxoisovalerate dehydrogenase E1 component subunit alpha: pdhA; 2-oxoisovalerate dehydrogenase E1 component subunit beta: pdhB; dihydrolipoyl dehydrogenase: pdhD; 2-oxoisovalerate dehydrogenase E2 component (dihydrolipoyl transacylase): sucB.
- L-Alanine <=> Pyruvate. L-Alanine + Glyoxylate <=> Pyruvate + Glycine (R00369, EC 2.6.1.-). Catalysed by 2-aminoadipate transaminase: CMS3105.
- 2-(2'-Methylthio)ethylmalic acid <=> 3-(2'-Methylthio)ethylmalic acid (R08620, EC 4.2.1.170). Catalysed by 3-isopropylmalate/(R)-2-methylmalate dehydratase large subunit: leuC.
- Links 2-Oxo-5-methylthiopentanoic acid and Homomethionine. 2-Oxo-5-methylthiopentanoic acid + L-Amino acid <=> Homomethionine + 2-Oxo acid (R08622, EC 2.6.1.-). Catalysed by branched-chain amino acid aminotransferase: ilvE.
- 2-(3'-Methylthio)propylmalic acid <=> 3-(3'-Methylthio)propylmalic acid (R08624, EC 4.2.1.170). Catalysed by 3-isopropylmalate/(R)-2-methylmalate dehydratase large subunit: leuC.
- Links 2-Oxo-6-methylthiohexanoic acid and Dihomomethionine. 2-Oxo-6-methylthiohexanoic acid + L-Amino acid <=> Dihomomethionine + 2-Oxo acid (R08626, EC 2.6.1.-). Catalysed by branched-chain amino acid aminotransferase: ilvE.
- 2-(4'-Methylthio)butylmalic acid <=> 3-(4'-Methylthio)butylmalic acid (R08628, EC 4.2.1.170). Catalysed by 3-isopropylmalate/(R)-2-methylmalate dehydratase large subunit: leuC.
- 2-(5'-Methylthio)pentylmalic acid <=> 3-(5'-Methylthio)pentylmalic acid (R08634, EC 4.2.1.170). Catalysed by 3-isopropylmalate/(R)-2-methylmalate dehydratase large subunit: leuC.
- 2-(6'-Methylthio)hexylmalic acid <=> 3-(6'-Methylthio)hexylmalic acid (R08641, EC 4.2.1.170). Catalysed by 3-isopropylmalate/(R)-2-methylmalate dehydratase large subunit: leuC.
- 2-(7'-Methylthio)heptylmalic acid <=> 3-(7'-Methylthio)heptylmalic acid (R08645, EC 4.2.1.170). Catalysed by 3-isopropylmalate/(R)-2-methylmalate dehydratase large subunit: leuC.

Modules complete in this genome:
- Valine/isoleucine biosynthesis, pyruvate => valine / 2-oxobutanoate => isoleucine (M00019)
- Ornithine biosynthesis, glutamate => ornithine (M00028)
- Citrate cycle, first carbon oxidation, oxaloacetate => 2-oxoglutarate (M00010)
- Citrate cycle, second carbon oxidation, 2-oxoglutarate => oxaloacetate (M00011)
- Leucine biosynthesis, 2-oxoisovalerate => 2-oxoisocaproate (M00432)
- Pyruvate oxidation, pyruvate => acetyl-CoA (M00307)
